Galactose metabolism in Acetivibrio ethanolgignens
Subsystem of 290052.5 (emmamglass/ProbioticsAndWomensHealth), a genome-scale metabolic model of Acetivibrio ethanolgignens. It holds 20 reactions and 20 genes.
The model file names no subsystems; reactions are grouped by the subsystem or pathway that their identifiers have in BiGG, VMH, KEGG or MetaCyc, so a group may be only a fragment of its pathway.
Identifiers like cle:Clole_1713 are KEGG genes, often of other species, which seem to stand in for this genome's matching genes.

- UDP-glucose <-> UDP-galactose in the cytosol. 4-epimerase (EC 5.1.3.2), encoded by cle:Clole_1713 or cbol:CGC65_16590.
- UDP-galactose <-> UDP-D-galacto-1,4-furanose in the cytosol. UDP-D-galactopyranose furanomutase (EC 5.4.99.9), encoded by rim:ROI_08660.
- UDP-glucose + D-Galactose 1-phosphate <-> UDP-galactose + Glucose-1-phosphate in the cytosol. UDPglucose:alpha-D-galactose-1-phosphate uridylyltransferase (EC 2.7.7.12), encoded by bprs:CK3_23010.
- Galactosylglycerol + H2O <-> Glycerol + Galactose in the cytosol. Galactosylglycerol Galactohydrolase (EC 3.2.1.22), encoded by rto:RTO_25230.
- Manninotriose + H2O <-> Galactose + Melibiose in the cytosol. Manninotriose Galactohydrolase (EC 3.2.1.22), encoded by rto:RTO_25230.
- Melibiitol + H2O <-> Sorbitol + Galactose in the cytosol. Melibiitol Galactohydrolase (EC 3.2.1.22), encoded by rto:RTO_25230.
- Epimelibiose + H2O <-> D-Mannose + Galactose in the cytosol. Epimelibiose Galactohydrolase (EC 3.2.1.22), encoded by rto:RTO_25230.
- Galactinol + H2O <-> L-Inositol + Galactose in the cytosol. 3-O-Alpha-D-Galactosyl-1D-Myo-Inositol Galactohydrolase (EC 3.2.1.22), encoded by rto:RTO_25230.
- ATP + Galactose <-> D-Galactose 1-phosphate + ADP + H+ in the cytosol. ATP:D-galactose 1-phosphotransferase (EC 2.7.1.6), encoded by rum:CK1_39700.
- Melibiose + H2O <-> alpha-D-Galactose + ALPHA-D-GLUCOSE in the cytosol. Melibiose Galactohydrolase (EC 3.2.1.22), encoded by rto:RTO_25230.
- Melitose + H2O <-> Sucrose + alpha-D-Galactose in the cytosol. R06070 (EC 3.2.1.-, 3.2.1.22), encoded by rto:RTO_25230.
- H2O + Sucrose <-> D-Fructose + ALPHA-D-GLUCOSE in the cytosol. Sucrose Alpha-Glucohydrolase (EC 3.2.1.10, 3.2.1.20, 3.2.1.26), encoded by byl:A4V09_16800 or cspu:CGC55_12280 or rum:CK1_05400 or cct:CC1_17010 or kpj:N559_3834 or cbe:Cbei_1444 or bhan:CGC63_02690 or bpro:PMF13cell1_05051.
- H2O + Stachyose <-> D-Fructose + Manninotriose in the cytosol. Stachyose Fructohydrolase (EC 3.2.1.26), encoded by kpj:N559_3834.
- H2O + Melitose <-> D-Fructose + Melibiose in the cytosol. Raffinose Fructohydrolase (EC 3.2.1.26), encoded by kpj:N559_3834.
- beta-Lactose + H2O <-> beta D-Galactose + ALPHA-D-GLUCOSE in the cytosol. Lactose galactohydrolase (EC 3.2.1.108), encoded by cpe:CPE1266 or bpro:PMF13cell1_05166 or kpnk:BN49_2708 or bhan:CGC63_13210 or csh:Closa_0062.
- Stachyose + H2O <-> Melitose + alpha-D-Galactose in the cytosol. R03634 (EC 3.2.1.22), encoded by rto:RTO_25230.
- D-Tagatose 6-phosphate + CTP <-> D-Tagatose 1,6-biphosphate + H+ + CDP in the cytosol. CTP:D-Tagatose 6-phosphate 1-phosphotransferase (EC 2.7.1.11), encoded by cpy:Cphy_0336.
- ITP + D-Tagatose 6-phosphate <-> H+ + IDP + D-Tagatose 1,6-biphosphate in the cytosol. ITP:D-Tagatose 6-phosphate 1-phosphotransferase (EC 2.7.1.11), encoded by cpy:Cphy_0336.
- UTP + D-Tagatose 6-phosphate <-> UDP + H+ + D-Tagatose 1,6-biphosphate in the cytosol. UTP:D-Tagatose 6-phosphate 1-phosphotransferase (EC 2.7.1.11), encoded by cpy:Cphy_0336.
- ATP + D-Tagatose 6-phosphate <-> ADP + H+ + D-Tagatose 1,6-biphosphate in the cytosol. ATP:D-tagatose-6-phosphate 1-phosphotransferase (EC 2.7.1.11, 2.7.1.144, 2.7.1.56), encoded by cpy:Cphy_0336.

Genes: cle:Clole_1713, cbol:CGC65_16590, rto:RTO_25230, cpe:CPE1266, bpro:PMF13cell1_05166, kpnk:BN49_2708, bhan:CGC63_13210, csh:Closa_0062, byl:A4V09_16800, cspu:CGC55_12280, rum:CK1_05400, cct:CC1_17010, kpj:N559_3834, cbe:Cbei_1444, bhan:CGC63_02690, bpro:PMF13cell1_05051, cpy:Cphy_0336, rim:ROI_08660, rum:CK1_39700, bprs:CK3_23010